One subsystem of AGORA 1.03 Methyloversatilis universalis FAM5, a genome-scale metabolic model of Methyloversatilis universalis FAM5: 7 reactions and 8 genes.

1. 4-amino-2-methyl-5-phosphomethylpyrimidine synthetase
   5-amino-1-(5-phospho-D-ribosyl)imidazole + H2O + NAD+ -> 4-Amino-2-methyl-5-phosphomethylpyrimidine + 2 Formate + 3 H+ + NADH  (cytosol)
   Genes: 1000565.3.peg.1846 or 1000565.3.peg.2803

2. phosphomethylpyrimidine kinase, EC 2.7.4.7
   4-Amino-2-methyl-5-phosphomethylpyrimidine + ATP -> 2-Methyl-4-amino-5-hydroxymethylpyrimidine diphosphate + ADP  (cytosol)
   Genes: 1000565.3.peg.3088 or 1000565.3.peg.3093

3. thiamine-phosphate diphosphorylase, EC 2.5.1.3
   2-Methyl-4-amino-5-hydroxymethylpyrimidine diphosphate + 4-Methyl-5-(2-phosphoethyl)-thiazole + H+ -> Diphosphate + Thiamin monophosphate  (cytosol)
   Genes: 1000565.3.peg.3089

4. thiamine-phosphate kinase, EC 2.7.4.16
   ATP + Thiamin monophosphate -> ADP + Thiamine diphosphate  (cytosol)
   Genes: g.3.peg.2614

5. hydroxymethylpyrimidine kinase (ATP), EC 2.7.1.49
   4-Amino-5-hydroxymethyl-2-methylpyrimidine + ATP -> 4-Amino-2-methyl-5-phosphomethylpyrimidine + ADP + H+  (cytosol)
   Genes: 1000565.3.peg.3088 or 1000565.3.peg.3093

6. thiazole phosphate synthesis
   ATP + L-cysteine + 1-deoxy-D-xylulose 5-phosphate + L-tyrosine -> 4-Hydroxy-benzyl alcohol + 4-Methyl-5-(2-phosphoethyl)-thiazole + L-alanine + AMP + CO2 + H2O + H+ + Diphosphate  (cytosol)
   Genes: 1000565.3.peg.1782 or 1000565.3.peg.1858

7. thiamine kinase, EC 2.7.1.89
   ATP + Thiamin -> ADP + H+ + Thiamin monophosphate  (cytosol)

Genes: 1000565.3.peg.1846, 1000565.3.peg.2803, 1000565.3.peg.3088, 1000565.3.peg.3093, 1000565.3.peg.1782, 1000565.3.peg.1858, g.3.peg.2614, 1000565.3.peg.3089

Subsystem: Thiamine metabolism